AGORA2 Escherichia coli KTE74: Pyrimidine catabolism
Organism: Escherichia coli KTE74
14 reactions and 17 genes.

- 2-Deoxy-5-hydroxymethylcytidine-5-diphosphate + ATP <-> 2-Deoxy-5-hydroxymethylcytidine-5-triphosphate + ADP in the cytosol. ATP:2-deoxy-5-hydroxymethylcytidine-5-diphosphate phosphotransferase, encoded by WP_000963841.1.
- dCTP + 2 Water -> dUMP + Ammonium + Diphosphate in the cytosol. dCTP aminohydrolase (dUMP-forming), encoded by WP_000553553.1 or A1UK_RS11830. MetaNetX MNXR93919.
- dUMP + Water -> Deoxyuridine + hydrogenphosphate in the cytosol. 5-Nucleotidase (dUMP) (EC 3.1.3.5, 3.1.3.89), encoded by (A1UK_RS02350 or A1UK_RS20560) or A1UK_RS09425. Rhea 29358; KEGG R02102; MetaNetX MNXR102028.
- 5,6-dihydrouracil + Water -> N-carbamoyl-beta-alaninate + proton in the cytosol. Dihydropyrimidinase (5, 6-Dihydrouracil) (EC 3.5.2.2), encoded by A1UK_RS00990. Rhea 16124; KEGG R02269; MetaNetX MNXR97432.
- 5,6-dihydrothymine + Water -> 3-Ureidoisobutyrate + proton in the cytosol. Dihydropyrimidinase (Dihydrothymine) (EC 3.5.2.2), encoded by A1UK_RS00990. MetaNetX MNXR97433.
- dUTP + Water -> dUMP + proton + Diphosphate in the cytosol. DUTP Diphosphatase (EC 3.6.1.-, 3.6.1.23, 3.6.1.9), encoded by (A1UK_RS03735 or WP_000976070.1) or (WP_001305111.1 or A1UK_RS06980 or WP_001301859.1). Rhea 10251; KEGG R02100; MetaNetX MNXR97822.
- Water + UMP -> hydrogenphosphate + Uridine in the cytosol. 5-Nucleotidase (UMP) (EC 3.1.3.5), encoded by A1UK_RS02350 or A1UK_RS20560. Rhea 29362; KEGG R00963; MetaNetX MNXR102032.
- hydrogenphosphate + Uridine <-> alpha-D-Ribose 1-phosphate + uracil in the cytosol. Pyrimidine-Nucleoside Phosphorylase (Uracil) (EC 2.4.2.2, 2.4.2.3), encoded by A1UK_RS02910 or WP_000045178.1. Rhea 24391; KEGG R01876; MetaNetX MNXR103377.
- dCMP + Water -> Deoxycytidine + hydrogenphosphate in the cytosol. 5-Nucleotidase (dCMP) (EC 3.1.3.5, 3.1.3.89), encoded by A1UK_RS20560 or A1UK_RS02350. Rhea 29366; KEGG R01664; MetaNetX MNXR102033.
- Deoxycytidine + Water + proton -> Deoxyuridine + Ammonium in the cytosol. Deoxycytidine Deaminase (EC 3.5.4.5), encoded by (A1UK_RS11830 or WP_000553553.1) or A1UK_RS20315. Rhea 13436; KEGG R02485; MetaNetX MNXR97207.
- CMP + Water -> Cytidine + hydrogenphosphate in the cytosol. 5-Nucleotidase (CMP) (EC 3.1.3.5, 3.1.3.91), encoded by A1UK_RS20560 or A1UK_RS02350. Rhea 29370; KEGG R00511; MetaNetX MNXR102034.
- Cytidine + Water + proton -> Ammonium + Uridine in the cytosol. Cytidine Deaminase (EC 3.5.4.5), encoded by (WP_000553553.1 or A1UK_RS11830) or A1UK_RS20315. Rhea 16072; KEGG R01878; MetaNetX MNXR97039.
- dTMP + Water -> hydrogenphosphate + Thymidine in the cytosol. 5-Nucleotidase (dTMP) (EC 3.1.3.35, 3.1.3.5, 3.1.3.89), encoded by A1UK_RS20560 or A1UK_RS02350. Rhea 11083; KEGG R01569; MetaNetX MNXR102035.
- hydrogenphosphate + Thymidine <-> 2-Deoxy-D-ribose 1-phosphate + Thymine in the cytosol. Thymidine Phosphorylase (EC 2.4.2.2, 2.4.2.4), encoded by WP_001552365.1 or A1UK_RS23035. KEGG R01570; MetaNetX MNXR104887.

Genes: WP_000963841.1, WP_000553553.1, A1UK_RS11830, A1UK_RS20315, A1UK_RS00990, A1UK_RS03735, WP_000976070.1, WP_001305111.1, A1UK_RS06980, WP_001301859.1, A1UK_RS02350, A1UK_RS20560, A1UK_RS09425, A1UK_RS02910, WP_000045178.1, WP_001552365.1, A1UK_RS23035